AGORA2 Escherichia coli O91 H21 str B2F1: Transport, periplasmatic (part 2 of 6)
Organism: Escherichia coli O91 H21 str B2F1
1148 reactions.

- Adenosylcobalamin [cytosol] -> Adenosylcobalamin [periplasm]. Release of B12 by SIMPle Diffusion, periplasmatic, no gene assigned.
- 2-Oxoglutarate [extracellular space] <-> 2-Oxoglutarate [periplasm]. 2-Oxoglutarate diffusion extracellular to periplasm, no gene assigned.
- 2-Oxoglutarate [periplasm] + H+ [periplasm] <-> 2-Oxoglutarate [cytosol] + H+ [cytosol]. 2-oxoglutarate reversible transport via symport, periplasmatic, no gene assigned.
- L-alanyl-L-aspartate [extracellular space] <-> L-alanyl-L-aspartate [periplasm]. L-alanyl-L-aspartate diffusion extracellular to periplasm, no gene assigned.
- L-alanyl-L-aspartate [periplasm] + ATP [cytosol] + H2O [cytosol] -> ADP [cytosol] + L-alanyl-L-aspartate [cytosol] + H+ [cytosol] + phosphate [cytosol]. L-alanyl-L-aspartate transport via ABC system, periplasmatic, no gene assigned.
- L-alanyl-L-glutamine [extracellular space] <-> L-alanyl-L-glutamine [periplasm]. L-alanyl-L-glutamine diffusion extracellular to periplasm, no gene assigned.
- L-alanyl-L-glutamine [periplasm] + ATP [cytosol] + H2O [cytosol] -> ADP [cytosol] + L-alanyl-L-glutamine [cytosol] + H+ [cytosol] + phosphate [cytosol]. L-alanyl-L-glutamine transport via ABC system, periplasmatic, no gene assigned.
- L-alanyl-L-glutamate [extracellular space] <-> L-alanyl-L-glutamate [periplasm]. L-alanyl-L-glutamate diffusion extracellular to periplasm, no gene assigned.
- L-alanyl-L-glutamate [periplasm] + ATP [cytosol] + H2O [cytosol] -> ADP [cytosol] + L-alanyl-L-glutamate [cytosol] + H+ [cytosol] + phosphate [cytosol]. L-alanyl-L-glutamate transport via ABC system, periplasmatic, no gene assigned.
- L-alanylglycine [extracellular space] <-> L-alanylglycine [periplasm]. L-alanylglycine diffusion extracellular to periplasm, no gene assigned.
- L-alanylglycine [periplasm] + ATP [cytosol] + H2O [cytosol] -> ADP [cytosol] + L-alanylglycine [cytosol] + H+ [cytosol] + phosphate [cytosol]. L-alanylglycine transport via ABC system, periplasmatic, no gene assigned.
- L-alanyl-L-histidine [extracellular space] <-> L-alanyl-L-histidine [periplasm]. L-alanyl-L-histidine diffusion extracellular to periplasm, no gene assigned.
- L-alanyl-L-histidine [periplasm] + ATP [cytosol] + H2O [cytosol] -> ADP [cytosol] + L-alanyl-L-histidine [cytosol] + H+ [cytosol] + phosphate [cytosol]. L-alanyl-L-histidine transport via ABC system, periplasmatic, no gene assigned.
- L-alanyl-L-leucine [extracellular space] <-> L-alanyl-L-leucine [periplasm]. L-alanyl-L-leucine diffusion extracellular to periplasm, no gene assigned.
- L-alanyl-L-leucine [periplasm] + ATP [cytosol] + H2O [cytosol] -> ADP [cytosol] + L-alanyl-L-leucine [cytosol] + H+ [cytosol] + phosphate [cytosol]. L-alanyl-L-leucine transport via ABC system, periplasmatic, no gene assigned.
- L-alanyl-L-threonine [extracellular space] <-> L-alanyl-L-threonine [periplasm]. L-alanyl-L-threonine diffusion extracellular to periplasm, no gene assigned.
- L-alanyl-L-threonine [periplasm] + ATP [cytosol] + H2O [cytosol] -> ADP [cytosol] + L-alanyl-L-threonine [cytosol] + H+ [cytosol] + phosphate [cytosol]. L-alanyl-L-threonine transport via ABC system, periplasmatic, no gene assigned.
- D-alanine [extracellular space] <-> D-alanine [periplasm]. D-alanine diffusion extracellular to periplasm, no gene assigned.
- D-alanine [periplasm] + H+ [periplasm] <-> D-alanine [cytosol] + H+ [cytosol]. D-Alanine Transport via Proton Symport, periplasmatic, no gene assigned.
- L-alanine [extracellular space] <-> L-alanine [periplasm]. L-alanine diffusion extracellular to periplasm, no gene assigned.
- L-alanine [periplasm] <-> L-alanine [cytosol]. Transport of Alanine via Pat4, periplasmatic, no gene assigned.
- L-alanine [periplasm] + H+ [periplasm] -> L-alanine [cytosol] + H+ [cytosol]. L-alanine transport in via proton symport, periplasmatic, no gene assigned.
- Allantoin [extracellular space] <-> Allantoin [periplasm]. Allantoin diffusion extracellular to periplasm, no gene assigned.
- Allantoin [periplasm] + H+ [periplasm] <-> Allantoin [cytosol] + H+ [cytosol]. Allatoin transport in via proton symport, periplasmatic, no gene assigned.
- 4-Hydroxyalprazolam Glucuronide [extracellular space] <-> 4-Hydroxyalprazolam Glucuronide [periplasm]. 4-Hydroxyalprazolam Glucuronide diffusion extracellular to periplasm, no gene assigned.
- 4-Hydroxyalprazolam Glucuronide [periplasm] + H+ [periplasm] -> 4-Hydroxyalprazolam Glucuronide [cytosol] + H+ [cytosol]. Glucuronate transport in via proton symport 4-Hydroxyalprazolam Glucuronide, periplasmatic, no gene assigned.
- 4-Hydroxyalprazolam [cytosol] -> 4-Hydroxyalprazolam [periplasm]. beta-glucuronidase reaction product export 4-Hydroxyalprazolam, periplasmatic, no gene assigned.
- 4-Hydroxyalprazolam [extracellular space] <-> 4-Hydroxyalprazolam [periplasm]. 4-Hydroxyalprazolam diffusion extracellular to periplasm, no gene assigned.
- Alpha-Hydroxyalprazolam Glucuronide [extracellular space] <-> Alpha-Hydroxyalprazolam Glucuronide [periplasm]. Alpha-Hydroxyalprazolam Glucuronide diffusion extracellular to periplasm, no gene assigned.
- Alpha-Hydroxyalprazolam Glucuronide [periplasm] + H+ [periplasm] -> Alpha-Hydroxyalprazolam Glucuronide [cytosol] + H+ [cytosol]. Glucuronate transport in via proton symport Alpha-Hydroxyalprazolam Glucuronide, periplasmatic, no gene assigned.
- Alpha-Hydroxyalprazolam [cytosol] -> Alpha-Hydroxyalprazolam [periplasm]. beta-glucuronidase reaction product export Alpha-Hydroxyalprazolam, periplasmatic, no gene assigned.
- Alpha-Hydroxyalprazolam [extracellular space] <-> Alpha-Hydroxyalprazolam [periplasm]. Alpha-Hydroxyalprazolam diffusion extracellular to periplasm, no gene assigned.
- Desmethylalfentanil Glucuronide (AM14 Glucuronide) [extracellular space] <-> Desmethylalfentanil Glucuronide (AM14 Glucuronide) [periplasm]. Desmethylalfentanil Glucuronide (AM14 Glucuronide) diffusion extracellular to periplasm, no gene assigned.
- Desmethylalfentanil Glucuronide (AM14 Glucuronide) [periplasm] + H+ [periplasm] -> Desmethylalfentanil Glucuronide (AM14 Glucuronide) [cytosol] + H+ [cytosol]. Glucuronate transport in via proton symport Desmethylalfentanil Glucuronide (AM14 Glucuronide), periplasmatic, no gene assigned.
- Desmethylalfentanil (AM14) [cytosol] -> Desmethylalfentanil (AM14) [periplasm]. beta-glucuronidase reaction product export Desmethylalfentanil (AM14), periplasmatic, no gene assigned.
- Desmethylalfentanil (AM14) [extracellular space] <-> Desmethylalfentanil (AM14) [periplasm]. Desmethylalfentanil (AM14) diffusion extracellular to periplasm, no gene assigned.
- AM1c (cyclosporine) [cytosol] -> AM1c (cyclosporine) [periplasm]. beta-glucuronidase reaction product export AM1c (cyclosporine), periplasmatic, no gene assigned.
- AM1c (cyclosporine) [extracellular space] <-> AM1c (cyclosporine) [periplasm]. AM1c (cyclosporine) diffusion extracellular to periplasm, no gene assigned.
- AM1c-glucuronide (cyclosporine) [extracellular space] <-> AM1c-glucuronide (cyclosporine) [periplasm]. AM1c-glucuronide (cyclosporine) diffusion extracellular to periplasm, no gene assigned.
- AM1c-glucuronide (cyclosporine) [periplasm] + H+ [periplasm] -> AM1c-glucuronide (cyclosporine) [cytosol] + H+ [cytosol]. Glucuronate transport in via proton symport AM1c-glucuronide (cyclosporine), periplasmatic, no gene assigned.
- N-(4-Hydroxyphenyl)Propanamide Glucuronide (AM5 Glucuronide) [extracellular space] <-> N-(4-Hydroxyphenyl)Propanamide Glucuronide (AM5 Glucuronide) [periplasm]. N-(4-Hydroxyphenyl)Propanamide Glucuronide (AM5 Glucuronide) diffusion extracellular to periplasm, no gene assigned.
- N-(4-Hydroxyphenyl)Propanamide Glucuronide (AM5 Glucuronide) [periplasm] + H+ [periplasm] -> N-(4-Hydroxyphenyl)Propanamide Glucuronide (AM5 Glucuronide) [cytosol] + H+ [cytosol]. Glucuronate transport in via proton symport N-(4-Hydroxyphenyl)Propanamide Glucuronide (AM5 Glucuronide), periplasmatic, no gene assigned.
- N-(4-Hydroxyphenyl)Propanamide (AM5) [cytosol] -> N-(4-Hydroxyphenyl)Propanamide (AM5) [periplasm]. beta-glucuronidase reaction product export N-(4-Hydroxyphenyl)Propanamide (AM5), periplasmatic, no gene assigned.
- N-(4-Hydroxyphenyl)Propanamide (AM5) [extracellular space] <-> N-(4-Hydroxyphenyl)Propanamide (AM5) [periplasm]. N-(4-Hydroxyphenyl)Propanamide (AM5) diffusion extracellular to periplasm, no gene assigned.
- Desmethylnoralfentanil Glucuronide (AM6 Glucuronide) [extracellular space] <-> Desmethylnoralfentanil Glucuronide (AM6 Glucuronide) [periplasm]. Desmethylnoralfentanil Glucuronide (AM6 Glucuronide) diffusion extracellular to periplasm, no gene assigned.
- Desmethylnoralfentanil Glucuronide (AM6 Glucuronide) [periplasm] + H+ [periplasm] -> Desmethylnoralfentanil Glucuronide (AM6 Glucuronide) [cytosol] + H+ [cytosol]. Glucuronate transport in via proton symport Desmethylnoralfentanil Glucuronide (AM6 Glucuronide), periplasmatic, no gene assigned.
- Desmethylnoralfentanil (AM6) [cytosol] -> Desmethylnoralfentanil (AM6) [periplasm]. beta-glucuronidase reaction product export Desmethylnoralfentanil (AM6), periplasmatic, no gene assigned.
- Desmethylnoralfentanil (AM6) [extracellular space] <-> Desmethylnoralfentanil (AM6) [periplasm]. Desmethylnoralfentanil (AM6) diffusion extracellular to periplasm, no gene assigned.
- Carboxylamiodarone Glucuronide (M19) [extracellular space] <-> Carboxylamiodarone Glucuronide (M19) [periplasm]. Carboxylamiodarone Glucuronide (M19) diffusion extracellular to periplasm, no gene assigned.
- Carboxylamiodarone Glucuronide (M19) [periplasm] + H+ [periplasm] -> Carboxylamiodarone Glucuronide (M19) [cytosol] + H+ [cytosol]. Glucuronate transport in via proton symport Carboxylamiodarone Glucuronide (M19), periplasmatic, no gene assigned.
- Carboxylamiodarone (M12) [cytosol] -> Carboxylamiodarone (M12) [periplasm]. beta-glucuronidase reaction product export Carboxylamiodarone (M12), periplasmatic, no gene assigned.
- Carboxylamiodarone (M12) [extracellular space] <-> Carboxylamiodarone (M12) [periplasm]. Carboxylamiodarone (M12) diffusion extracellular to periplasm, no gene assigned.
- Amiodarone Glucuronide (M16) [extracellular space] <-> Amiodarone Glucuronide (M16) [periplasm]. Amiodarone Glucuronide (M16) diffusion extracellular to periplasm, no gene assigned.
- Amiodarone Glucuronide (M16) [periplasm] + H+ [periplasm] -> Amiodarone Glucuronide (M16) [cytosol] + H+ [cytosol]. Glucuronate transport in via proton symport Amiodarone Glucuronide (M16), periplasmatic, no gene assigned.
- Amiodarone [cytosol] -> Amiodarone [periplasm]. beta-glucuronidase reaction product export Amiodarone, periplasmatic, no gene assigned.
- Amiodarone [extracellular space] <-> Amiodarone [periplasm]. Amiodarone diffusion extracellular to periplasm, no gene assigned.
- Amantadine M6 Glucuronide [extracellular space] <-> Amantadine M6 Glucuronide [periplasm]. Amantadine M6 Glucuronide diffusion extracellular to periplasm, no gene assigned.
- Amantadine M6 Glucuronide [periplasm] + H+ [periplasm] -> Amantadine M6 Glucuronide [cytosol] + H+ [cytosol]. Glucuronate transport in via proton symport Amantadine M6 Glucuronide, periplasmatic, no gene assigned.
- Oxidation Product Of M3 M6 [cytosol] -> Oxidation Product Of M3 M6 [periplasm]. beta-glucuronidase reaction product export Oxidation Product Of M3 M6, periplasmatic, no gene assigned.
- Oxidation Product Of M3 M6 [extracellular space] <-> Oxidation Product Of M3 M6 [periplasm]. Oxidation Product Of M3 M6 diffusion extracellular to periplasm, no gene assigned.
- 4-Aminobenzoylglycine Glucuronide [extracellular space] <-> 4-Aminobenzoylglycine Glucuronide [periplasm]. 4-Aminobenzoylglycine Glucuronide diffusion extracellular to periplasm, no gene assigned.
- 4-Aminobenzoylglycine Glucuronide [periplasm] + H+ [periplasm] -> 4-Aminobenzoylglycine Glucuronide [cytosol] + H+ [cytosol]. Glucuronate transport in via proton symport 4-Aminobenzoylglycine Glucuronide, periplasmatic, no gene assigned.
- 4-Aminobenzoylglycine [cytosol] -> 4-Aminobenzoylglycine [periplasm]. beta-glucuronidase reaction product export 4-Aminobenzoylglycine, periplasmatic, no gene assigned.
- 4-Aminobenzoylglycine [extracellular space] <-> 4-Aminobenzoylglycine [periplasm]. 4-Aminobenzoylglycine diffusion extracellular to periplasm, no gene assigned.
- 7-Amino Nitrozepam [extracellular space] <-> 7-Amino Nitrozepam [periplasm]. 7-Amino Nitrozepam diffusion extracellular to periplasm, no gene assigned.
- L-arabinose [extracellular space] <-> L-arabinose [periplasm]. L-arabinose diffusion extracellular to periplasm, no gene assigned.
- L-arabinose [periplasm] + ATP [cytosol] + H2O [cytosol] -> ADP [cytosol] + L-arabinose [cytosol] + H+ [cytosol] + phosphate [cytosol]. L-arabinose transport via ABC system, periplasmatic (EC 3.6.3.17), no gene assigned.
- Arbutin [extracellular space] <-> Arbutin [periplasm]. Arbutin diffusion extracellular to periplasm, no gene assigned.
- Arbutin [periplasm] + Phosphoenolpyruvate [cytosol] -> Arbutin 6-phosphate [cytosol] + Pyruvate [cytosol]. arbutin transport via PEP:Pyr PTS, periplasmatic, no gene assigned.
- L-arginine [extracellular space] <-> L-arginine [periplasm]. L-arginine diffusion extracellular to periplasm, no gene assigned.
- L-arginine [periplasm] + Ornithine [cytosol] <-> L-arginine [cytosol] + Ornithine [periplasm]. Y+Lat2 Utilized Transport, periplasmatic, no gene assigned.
- ATP [cytosol] + H2O [cytosol] + Ornithine [periplasm] -> ADP [cytosol] + H+ [cytosol] + Ornithine [cytosol] + phosphate [cytosol]. ornithine transport via ABC system, periplasmatic (EC 3.6.3.21), no gene assigned.
- Ornithine [cytosol] + Putrescine [periplasm] <-> Ornithine [periplasm] + Putrescine [cytosol]. putrescine/ornithine antiporter, periplasmatic, no gene assigned.
- Ornithine [extracellular space] <-> Ornithine [periplasm]. Ornithine diffusion extracellular to periplasm, no gene assigned.
- Putrescine [cytosol] -> Putrescine [periplasm]. putrescine excretion (cytosol to extracellular), periplasmatic, no gene assigned.
- ATP [cytosol] + H2O [cytosol] + Putrescine [periplasm] -> ADP [cytosol] + H+ [cytosol] + phosphate [cytosol] + Putrescine [cytosol]. Putrescine-ABC transport, periplasmatic (EC 3.6.3.31), no gene assigned.
- H+ [periplasm] + Putrescine [periplasm] -> H+ [cytosol] + Putrescine [cytosol]. putrescine transport in via proton symport, periplasmatic, no gene assigned.
- Putrescine [extracellular space] <-> Putrescine [periplasm]. Putrescine diffusion extracellular to periplasm, no gene assigned.
- L-asparagine [extracellular space] <-> L-asparagine [periplasm]. L-asparagine diffusion extracellular to periplasm, no gene assigned.
- L-asparagine [periplasm] + H+ [periplasm] <-> L-asparagine [cytosol] + H+ [cytosol]. L-asparagine reversible transport via proton symport, periplasmatic, no gene assigned.
- arsenite [extracellular space] <-> arsenite [periplasm]. arsenite diffusion extracellular to periplasm, no gene assigned.
- arsenite [periplasm] <-> arsenite [cytosol]. arsenite transport via diffusion, periplasmatic, no gene assigned.
- arsenate [extracellular space] <-> arsenate [periplasm]. arsenate diffusion extracellular to periplasm, no gene assigned.
- arsenate [periplasm] <-> arsenate [cytosol]. Arsenate transport via permease, periplasmatic, no gene assigned.
- L-aspartate [extracellular space] <-> L-aspartate [periplasm]. L-aspartate diffusion extracellular to periplasm, no gene assigned.
- L-aspartate [periplasm] + ATP [cytosol] + H2O [cytosol] -> ADP [cytosol] + L-aspartate [cytosol] + H+ [cytosol] + phosphate [cytosol]. L-aspartate transport via ABC system, periplasmatic (EC 3.6.3.21), no gene assigned.
- L-aspartate [periplasm] + 2 H+ [periplasm] -> L-aspartate [cytosol] + 2 H+ [cytosol]. Aspartate transport via proton symport (2 H) irreversible, periplasmatic, no gene assigned.
- L-aspartate [periplasm] + 3 H+ [periplasm] -> L-aspartate [cytosol] + 3 H+ [cytosol]. L-asparate transport via proton symport (3 H), periplasmatic, no gene assigned.
- atorvastatin-acid [cytosol] -> atorvastatin-acid [periplasm]. beta-glucuronidase reaction product export atorvastatin-acid, periplasmatic, no gene assigned.
- atorvastatin-acid [extracellular space] <-> atorvastatin-acid [periplasm]. atorvastatin-acid diffusion extracellular to periplasm, no gene assigned.
- atorvastatin-acyl-glucuronide / G2 [extracellular space] <-> atorvastatin-acyl-glucuronide / G2 [periplasm]. atorvastatin-acyl-glucuronide / G2 diffusion extracellular to periplasm, no gene assigned.
- atorvastatin-acyl-glucuronide / G2 [periplasm] + H+ [periplasm] -> atorvastatin-acyl-glucuronide / G2 [cytosol] + H+ [cytosol]. Glucuronate transport in via proton symport atorvastatin-acyl-glucuronide / G2, periplasmatic, no gene assigned.
- atorvastatin-ether-glucuronide -G1 [extracellular space] <-> atorvastatin-ether-glucuronide -G1 [periplasm]. atorvastatin-ether-glucuronide -G1 diffusion extracellular to periplasm, no gene assigned.
- atorvastatin-ether-glucuronide -G1 [periplasm] + H+ [periplasm] -> atorvastatin-ether-glucuronide -G1 [cytosol] + H+ [cytosol]. Glucuronate transport in via proton symport atorvastatin-ether-glucuronide -G1, periplasmatic, no gene assigned.
- atorvastatin-lactone-ether-glucuronide / G3 [extracellular space] <-> atorvastatin-lactone-ether-glucuronide / G3 [periplasm]. atorvastatin-lactone-ether-glucuronide / G3 diffusion extracellular to periplasm, no gene assigned.
- atorvastatin-lactone-ether-glucuronide / G3 [periplasm] + H+ [periplasm] -> atorvastatin-lactone-ether-glucuronide / G3 [cytosol] + H+ [cytosol]. Glucuronate transport in via proton symport atorvastatin-lactone-ether-glucuronide / G3, periplasmatic, no gene assigned.
- atorvastatin-lactone [cytosol] -> atorvastatin-lactone [periplasm]. beta-glucuronidase reaction product export atorvastatin-lactone, periplasmatic, no gene assigned.
- atorvastatin-lactone [extracellular space] <-> atorvastatin-lactone [periplasm]. atorvastatin-lactone diffusion extracellular to periplasm, no gene assigned.
- Bis-(P-Hydroxy-Phenyl)-Pyridyl-2-Methane Glucuronide [extracellular space] <-> Bis-(P-Hydroxy-Phenyl)-Pyridyl-2-Methane Glucuronide [periplasm]. Bis-(P-Hydroxy-Phenyl)-Pyridyl-2-Methane Glucuronide diffusion extracellular to periplasm, no gene assigned.
- Bis-(P-Hydroxy-Phenyl)-Pyridyl-2-Methane Glucuronide [periplasm] + H+ [periplasm] -> Bis-(P-Hydroxy-Phenyl)-Pyridyl-2-Methane Glucuronide [cytosol] + H+ [cytosol]. Glucuronate transport in via proton symport Bis-(P-Hydroxy-Phenyl)-Pyridyl-2-Methane Glucuronide, periplasmatic, no gene assigned.
- (Bis-(P-Hydroxyphenyl)-Pyridyl-2-Methane [cytosol] -> (Bis-(P-Hydroxyphenyl)-Pyridyl-2-Methane [periplasm]. beta-glucuronidase reaction product export (Bis-(P-Hydroxyphenyl)-Pyridyl-2-Methane, periplasmatic, no gene assigned.
- (Bis-(P-Hydroxyphenyl)-Pyridyl-2-Methane [extracellular space] <-> (Bis-(P-Hydroxyphenyl)-Pyridyl-2-Methane [periplasm]. (Bis-(P-Hydroxyphenyl)-Pyridyl-2-Methane diffusion extracellular to periplasm, no gene assigned.
- BILR 355 [cytosol] -> BILR 355 [periplasm]. beta-glucuronidase reaction product export BILR 355, periplasmatic, no gene assigned.
- BILR 355 [extracellular space] <-> BILR 355 [periplasm]. BILR 355 diffusion extracellular to periplasm, no gene assigned.
- BILR M10 [extracellular space] <-> BILR M10 [periplasm]. BILR M10 diffusion extracellular to periplasm, no gene assigned.
- BILR M10 [periplasm] + H+ [periplasm] -> BILR M10 [cytosol] + H+ [cytosol]. Glucuronate transport in via proton symport BILR M10, periplasmatic, no gene assigned.
- BILR M12 [extracellular space] <-> BILR M12 [periplasm]. BILR M12 diffusion extracellular to periplasm, no gene assigned.
- BILR M12 [periplasm] + H+ [periplasm] -> BILR M12 [cytosol] + H+ [cytosol]. Glucuronate transport in via proton symport BILR M12, periplasmatic, no gene assigned.
- BILR M14 [cytosol] -> BILR M14 [periplasm]. beta-glucuronidase reaction product export BILR M14, periplasmatic, no gene assigned.
- BILR M14 [extracellular space] <-> BILR M14 [periplasm]. BILR M14 diffusion extracellular to periplasm, no gene assigned.
- BILR M15 [extracellular space] <-> BILR M15 [periplasm]. BILR M15 diffusion extracellular to periplasm, no gene assigned.
- BILR M15 [periplasm] + H+ [periplasm] -> BILR M15 [cytosol] + H+ [cytosol]. Glucuronate transport in via proton symport BILR M15, periplasmatic, no gene assigned.
- BILR M16 [extracellular space] <-> BILR M16 [periplasm]. BILR M16 diffusion extracellular to periplasm, no gene assigned.
- BILR M16 [periplasm] + H+ [periplasm] -> BILR M16 [cytosol] + H+ [cytosol]. Glucuronate transport in via proton symport BILR M16, periplasmatic, no gene assigned.
- BILR M7 [cytosol] -> BILR M7 [periplasm]. beta-glucuronidase reaction product export BILR M7, periplasmatic, no gene assigned.
- BILR M7 [extracellular space] <-> BILR M7 [periplasm]. BILR M7 diffusion extracellular to periplasm, no gene assigned.
- Bosentan Glucuronide [extracellular space] <-> Bosentan Glucuronide [periplasm]. Bosentan Glucuronide diffusion extracellular to periplasm, no gene assigned.
- Bosentan Glucuronide [periplasm] + H+ [periplasm] -> Bosentan Glucuronide [cytosol] + H+ [cytosol]. Glucuronate transport in via proton symport Bosentan Glucuronide, periplasmatic, no gene assigned.
- Bosentan [cytosol] -> Bosentan [periplasm]. beta-glucuronidase reaction product export Bosentan, periplasmatic, no gene assigned.
- Bosentan [extracellular space] <-> Bosentan [periplasm]. Bosentan diffusion extracellular to periplasm, no gene assigned.
- Biotin [extracellular space] <-> Biotin [periplasm]. Biotin diffusion extracellular to periplasm, no gene assigned.
- Biotin [periplasm] <-> Biotin [cytosol]. Biotin uptake via permease (reversible), periplasmatic, no gene assigned.
- butanesulfonate [extracellular space] <-> butanesulfonate [periplasm]. butanesulfonate diffusion extracellular to periplasm, no gene assigned.
- ATP [cytosol] + butanesulfonate [periplasm] + H2O [cytosol] -> ADP [cytosol] + butanesulfonate [cytosol] + H+ [cytosol] + phosphate [cytosol]. butanesulfonate transport via ABC system, periplasmatic, no gene assigned.
- Butyrate [extracellular space] <-> Butyrate [periplasm]. butyrate diffusion extracellular to periplasm, no gene assigned.
- Butyrate [periplasm] + H+ [periplasm] <-> Butyrate [cytosol] + H+ [cytosol]. Butyrate Transport via Proton Symport, Reversible, periplasmatic, no gene assigned.
- Benzamide [periplasm] + H+ [periplasm] <-> Benzamide [cytosol] + H+ [cytosol]. Benzamide transport via proton symport, periplasm, no gene assigned.
- Benzoic Acid Glucuronide [extracellular space] <-> Benzoic Acid Glucuronide [periplasm]. Benzoic Acid Glucuronide diffusion extracellular to periplasm, no gene assigned.
- Benzoic Acid Glucuronide [periplasm] + H+ [periplasm] -> Benzoic Acid Glucuronide [cytosol] + H+ [cytosol]. Glucuronate transport in via proton symport Benzoic Acid Glucuronide, periplasmatic, no gene assigned.
- benzoate [cytosol] -> benzoate [periplasm]. beta-glucuronidase reaction product export Benzoate, periplasmatic, no gene assigned.
- benzoate [extracellular space] <-> benzoate [periplasm]. benzoate diffusion extracellular to periplasm, no gene assigned.
- chenodeoxycholate [extracellular space] <-> chenodeoxycholate [periplasm]. chenodeoxycholate diffusion extracellular to periplasm, no gene assigned.
- chenodeoxycholate [periplasm] + H+ [periplasm] <-> chenodeoxycholate [cytosol] + H+ [cytosol]. Bile acid transport, chenodeoxycholate, periplasmatic, no gene assigned.
- calcium(2+) [extracellular space] <-> calcium(2+) [periplasm]. calcium(2+) diffusion extracellular to periplasm (EC 3.6.3.8), no gene assigned.
- calcium(2+) [periplasm] + H+ [cytosol] -> calcium(2+) [cytosol] + H+ [periplasm]. Calcium transport via proton antiport, irreversible, periplasmatic, no gene assigned.
- S-carboxy ibuprofen glucuronide [extracellular space] <-> S-carboxy ibuprofen glucuronide [periplasm]. S-carboxy ibuprofen glucuronide diffusion extracellular to periplasm, no gene assigned.
- S-carboxy ibuprofen glucuronide [periplasm] + H+ [periplasm] -> S-carboxy ibuprofen glucuronide [cytosol] + H+ [cytosol]. Glucuronate transport in via proton symport (in),S-carboxy ibuprofen glucuronide, periplasmatic, no gene assigned.
- S-carboxy ibuprofen [cytosol] -> S-carboxy ibuprofen [periplasm]. beta-glucuronidase reaction product export,S-carboxy ibuprofen, periplasmatic, no gene assigned.
- S-carboxy ibuprofen [extracellular space] <-> S-carboxy ibuprofen [periplasm]. S-carboxy ibuprofen diffusion extracellular to periplasm, no gene assigned.
- Cob(I)alamin [extracellular space] <-> Cob(I)alamin [periplasm]. Cob(I)alamin diffusion extracellular to periplasm, no gene assigned.
- ATP [cytosol] + Cob(I)alamin [periplasm] + H2O [cytosol] -> ADP [cytosol] + Cob(I)alamin [cytosol] + H+ [cytosol] + phosphate [cytosol]. Cob(1)alamin transport via ABC system, periplasmatic (EC 3.6.3.33), no gene assigned.
- Cob(I)alamin [cytosol] -> Cob(I)alamin [periplasm]. Cobalamin secretion, periplasmatic, no gene assigned.
- Cob(II)alamin [extracellular space] <-> Cob(II)alamin [periplasm]. Cob(II)alamin diffusion extracellular to periplasm, no gene assigned.
- ATP [cytosol] + Cob(II)alamin [periplasm] + H2O [cytosol] -> ADP [cytosol] + Cob(II)alamin [cytosol] + H+ [cytosol] + phosphate [cytosol]. Cob(II)alamin transport via ABC system, periplasmatic, no gene assigned.
- Carbamazepine Glucuronide [extracellular space] <-> Carbamazepine Glucuronide [periplasm]. Carbamazepine Glucuronide diffusion extracellular to periplasm, no gene assigned.
- Carbamazepine Glucuronide [periplasm] + H+ [periplasm] -> Carbamazepine Glucuronide [cytosol] + H+ [cytosol]. Glucuronate transport in via proton symport Carbamazepine Glucuronide, periplasmatic, no gene assigned.
- Carbamazepine [cytosol] -> Carbamazepine [periplasm]. beta-glucuronidase reaction product export Carbamazepine, periplasmatic, no gene assigned.
- Carbamazepine [extracellular space] <-> Carbamazepine [periplasm]. Carbamazepine diffusion extracellular to periplasm, no gene assigned.
- ATP [cytosol] + Cadmium [cytosol] + H2O [cytosol] -> ADP [cytosol] + Cadmium [periplasm] + H+ [cytosol] + phosphate [cytosol]. cadmium transport out via ABC system, periplasmatic, no gene assigned.
- Cadmium [extracellular space] <-> Cadmium [periplasm]. Cadmium diffusion extracellular to periplasm, no gene assigned.
- CD6168 Glucuronide [extracellular space] <-> CD6168 Glucuronide [periplasm]. CD6168 Glucuronide diffusion extracellular to periplasm, no gene assigned.
- CD6168 Glucuronide [periplasm] + H+ [periplasm] -> CD6168 Glucuronide [cytosol] + H+ [cytosol]. Glucuronate transport in via proton symport CD6168 Glucuronide, periplasmatic, no gene assigned.
- CD6168 [cytosol] -> CD6168 [periplasm]. beta-glucuronidase reaction product export CD6168, periplasmatic, no gene assigned.
- CD6168 [extracellular space] <-> CD6168 [periplasm]. CD6168 diffusion extracellular to periplasm, no gene assigned.
- cellobiose [extracellular space] <-> cellobiose [periplasm]. cellobiose diffusion extracellular to periplasm, no gene assigned.
- cellobiose [periplasm] + Phosphoenolpyruvate [cytosol] -> 6-Phospho-beta-D-glucosyl-(1,4)-D-glucose [cytosol] + Pyruvate [cytosol]. cellobiose transport via PEPPyr PTS, periplasmatic, no gene assigned.
- L-cysteinylglycine [extracellular space] <-> L-cysteinylglycine [periplasm]. L-cysteinylglycine diffusion extracellular to periplasm, no gene assigned.
- ATP [cytosol] + L-cysteinylglycine [periplasm] + H2O [cytosol] -> ADP [cytosol] + L-cysteinylglycine [cytosol] + H+ [cytosol] + phosphate [cytosol]. L-cysteinylglycine transport via ABC system, periplasmatic, no gene assigned.
- Chloramphenicol 3-Glucuronide [extracellular space] <-> Chloramphenicol 3-Glucuronide [periplasm]. Chloramphenicol 3-Glucuronide diffusion extracellular to periplasm, no gene assigned.
- Chloramphenicol 3-Glucuronide [periplasm] + H+ [periplasm] -> Chloramphenicol 3-Glucuronide [cytosol] + H+ [cytosol]. Glucuronate transport in via proton symport Chloramphenicol 3-Glucuronide, periplasmatic, no gene assigned.
- Chloramphenicol [cytosol] -> Chloramphenicol [periplasm]. beta-glucuronidase reaction product export Chloramphenicol, periplasmatic, no gene assigned.
- Chloramphenicol [extracellular space] <-> Chloramphenicol [periplasm]. Chloramphenicol diffusion extracellular to periplasm, no gene assigned.
- Cholate [extracellular space] <-> Cholate [periplasm]. Cholate diffusion extracellular to periplasm, no gene assigned.
- Cholate [periplasm] + H+ [periplasm] <-> Cholate [cytosol] + H+ [cytosol]. Bile acid transport, cholate, periplasmatic, no gene assigned.
- Choline [extracellular space] <-> Choline [periplasm]. Choline diffusion extracellular to periplasm, no gene assigned.
- Choline [periplasm] + H+ [periplasm] <-> Choline [cytosol] + H+ [cytosol]. choline transport via proton symport, reversible, periplasmatic, no gene assigned.
- Citrate [extracellular space] <-> Citrate [periplasm]. Citrate diffusion extracellular to periplasm, no gene assigned.
- Citrate [periplasm] + Succinate [cytosol] <-> Citrate [cytosol] + Succinate [periplasm]. Citrate transport via succinate antiport, periplasmatic, no gene assigned.
- 2 H+ [periplasm] + Succinate [periplasm] -> 2 H+ [cytosol] + Succinate [cytosol]. succinate transport via proton symport (2 H), periplasmatic, no gene assigned.
- Succinate [cytosol] <-> Succinate [periplasm]. Succinate transport via diffusion, periplasmatic, no gene assigned.
- 3 H+ [periplasm] + Succinate [periplasm] -> 3 H+ [cytosol] + Succinate [cytosol]. Succintate transport via proton symport (3 H), periplasmatic, no gene assigned.
- Succinate [extracellular space] <-> Succinate [periplasm]. Succinate diffusion extracellular to periplasm, no gene assigned.
- Carboxycelecoxib Glucuronide [extracellular space] <-> Carboxycelecoxib Glucuronide [periplasm]. Carboxycelecoxib Glucuronide diffusion extracellular to periplasm, no gene assigned.
- Carboxycelecoxib Glucuronide [periplasm] + H+ [periplasm] -> Carboxycelecoxib Glucuronide [cytosol] + H+ [cytosol]. Glucuronate transport in via proton symport Carboxycelecoxib Glucuronide, periplasmatic, no gene assigned.
- Carboxycelecoxib [cytosol] -> Carboxycelecoxib [periplasm]. beta-glucuronidase reaction product export Carboxycelecoxib, periplasmatic, no gene assigned.
- Carboxycelecoxib [extracellular space] <-> Carboxycelecoxib [periplasm]. Carboxycelecoxib diffusion extracellular to periplasm, no gene assigned.
- Celecoxib Glucuronide [extracellular space] <-> Celecoxib Glucuronide [periplasm]. Celecoxib Glucuronide diffusion extracellular to periplasm, no gene assigned.
- Celecoxib Glucuronide [periplasm] + H+ [periplasm] -> Celecoxib Glucuronide [cytosol] + H+ [cytosol]. Glucuronate transport in via proton symport Celecoxib Glucuronide, periplasmatic, no gene assigned.
- Celecoxib [cytosol] -> Celecoxib [periplasm]. beta-glucuronidase reaction product export Celecoxib, periplasmatic, no gene assigned.
- Celecoxib [extracellular space] <-> Celecoxib [periplasm]. Celecoxib diffusion extracellular to periplasm, no gene assigned.
- Clopidogrel Carboxylic Acid [cytosol] -> Clopidogrel Carboxylic Acid [periplasm]. beta-glucuronidase reaction product export Clopidogrel Carboxylic Acid, periplasmatic, no gene assigned.
- Clopidogrel Carboxylic Acid [extracellular space] <-> Clopidogrel Carboxylic Acid [periplasm]. Clopidogrel Carboxylic Acid diffusion extracellular to periplasm, no gene assigned.
- Clopidogrel Acyl-Beta-D-Glucuronide [extracellular space] <-> Clopidogrel Acyl-Beta-D-Glucuronide [periplasm]. Clopidogrel Acyl-Beta-D-Glucuronide diffusion extracellular to periplasm, no gene assigned.
- Clopidogrel Acyl-Beta-D-Glucuronide [periplasm] + H+ [periplasm] -> Clopidogrel Acyl-Beta-D-Glucuronide [cytosol] + H+ [cytosol]. Glucuronate transport in via proton symport Clopidogrel Acyl-Beta-D-Glucuronide, periplasmatic, no gene assigned.
- Chloride [extracellular space] <-> Chloride [periplasm]. Chloride diffusion extracellular to periplasm, no gene assigned.
- Chloride [periplasm] <-> Chloride [cytosol]. Major Facilitator(MFS) TCDB:2.A.1.14.6, periplasmatic, no gene assigned.
- CO2 [extracellular space] <-> CO2 [periplasm]. carbon dioxide diffusion extracellular to periplasm, no gene assigned.
- CO2 [periplasm] <-> CO2 [cytosol]. CO2 Transporter via Diffusion, periplasmatic, no gene assigned.
- Co2+ [extracellular space] <-> Co2+ [periplasm]. Co2+ diffusion extracellular to periplasm, no gene assigned.
- Co2+ [cytosol] <-> Co2+ [periplasm]. cobalt transport in/out via permease (no H+), periplasmatic, no gene assigned.
- L-Carnitine [extracellular space] <-> L-Carnitine [periplasm]. L-Carnitine diffusion extracellular to periplasm, no gene assigned.
- L-Carnitine [periplasm] + gamma-butyrobetaine [cytosol] <-> L-Carnitine [cytosol] + gamma-butyrobetaine [periplasm]. Carnitine/butyrobetaine antiporter, periplasmatic, no gene assigned.
- gamma-butyrobetaine [extracellular space] <-> gamma-butyrobetaine [periplasm]. gamma-butyrobetaine diffusion extracellular to periplasm, no gene assigned.
- cerivastatin-M1 [cytosol] -> cerivastatin-M1 [periplasm]. beta-glucuronidase reaction product export cerivastatin-M1, periplasmatic, no gene assigned.
- cerivastatin-M1 [extracellular space] <-> cerivastatin-M1 [periplasm]. cerivastatin-M1 diffusion extracellular to periplasm, no gene assigned.
- cerivastatin-M23 [cytosol] -> cerivastatin-M23 [periplasm]. beta-glucuronidase reaction product export cerivastatin-M23, periplasmatic, no gene assigned.
- cerivastatin-M23 [extracellular space] <-> cerivastatin-M23 [periplasm]. cerivastatin-M23 diffusion extracellular to periplasm, no gene assigned.